Nucleotide interconversion in an organism or community that the file does not name
Subsystem of Leaf405 (apachecolab/GEM-Generation-Pipeline), a genome-scale metabolic model of an organism or community that the file does not name. It holds 86 reactions and 63 genes.

1. Deoxycytidine kinase, EC 2.7.1.145, 2.7.1.213, 2.7.1.74
   ATP + Deoxycytidine -> ADP + DCMP + H+  (cytosol)
   Genes: WP_055983609.1 or WP_055987285.1

2. Cytidylate kinase (dCMP), EC 2.7.4.13, 2.7.4.14, 2.7.4.25
   ATP + DCMP <-> ADP + DCDP  (cytosol)
   Genes: WP_055986949.1

3. Nucleoside-diphosphate kinase (ATP:dCDP), EC 2.7.4.6
   ATP + DCDP <-> ADP + DCTP  (cytosol)
   Genes: WP_055978893.1

4. DCTP deaminase, EC 3.5.4.13
   DCTP + H_2O + H+ -> DUTP + Ammonium  (cytosol)
   Genes: WP_055986561.1

5. Nucleoside-diphosphate kinase (ATP:dUDP), EC 2.7.4.6
   ATP + DUDP <-> ADP + DUTP  (cytosol)
   Genes: WP_055978893.1

6. Adenylate kinase, EC 2.7.4.3
   AMP + ATP <-> 2 ADP  (cytosol)
   Genes: WP_055982930.1

7. Adentylate kinase (GTP), EC 2.7.4.10, 2.7.4.4
   AMP + GTP <-> ADP + GDP  (cytosol)
   Genes: WP_055982930.1 or WP_055984168.1

8. Adenylate cyclase, EC 4.6.1.1
   ATP -> CAMP + Diphosphate  (cytosol)
   Genes: WP_055982803.1 or WP_157844698.1

9. 3',5'-cyclic-nucleotide phosphodiesterase, EC 3.1.4.17, 3.1.4.53
   CAMP + H_2O -> AMP + H+  (cytosol)
   Genes: WP_055984733.1

10. ATP:cytidine 5'-phosphotransferase, EC 2.7.1.213, 2.7.1.48
   ATP + Cytidine -> ADP + CMP + H+  (cytosol)
   Genes: WP_055987285.1

11. Cytidine kinase (ATP)
   ATP + Cytidine -> ADP + CMP + H+  (cytosol)
   Genes: WP_055987285.1

12. Cytidine kinase (GTP), EC 2.7.1.213, 2.7.1.48
   Cytidine + GTP -> CMP + GDP + H+  (cytosol)
   Genes: WP_055987285.1

13. Cytidine kinase (GTP)
   Cytidine + GTP -> CMP + GDP + H+  (cytosol)
   Genes: WP_055987285.1

14. Cytidylate kinase (CMP), EC 2.7.4.14, 2.7.4.25
   ATP + CMP <-> ADP + CDP  (cytosol)
   Genes: WP_055986949.1

15. Nucleoside-diphosphate kinase (ATP:CDP), EC 2.7.4.6
   ATP + CDP <-> ADP + CTP  (cytosol)
   Genes: WP_055978893.1

16. Ribonucleoside triphosphate reductase  CTP, EC 1.17.4.2
   CTP + Reduced thioredoxin -> DCTP + H_2O + Oxidized thioredoxin  (cytosol)
   Genes: WP_055986927.1

17. Adenine deaminase, EC 3.5.4.2
   Adenine + H_2O + H+ -> Hypoxanthine + Ammonium  (cytosol)
   Genes: WP_055982888.1 or WP_055983143.1

18. Hypoxanthine dehydrogenase, EC 1.17.1.4
   H_2O + Hypoxanthine + NAD+ -> H+ + NADH + Xanthine  (cytosol)
   Genes: WP_055983091.1 or WP_055983095.1 or WP_055983100.1

19. Purine-nucleoside phosphorylase (Xanthosine), EC 2.4.2.-, 2.4.2.1
   Phosphate + Xanthosine <-> Alpha-D-Ribose 1-phosphate + Xanthine  (cytosol)
   Genes: WP_055982434.1 or WP_055983882.1

20. Purine-nucleoside phosphorylase (Adenosine), EC 2.4.2.1
   Adenosine + Phosphate <-> Adenine + Alpha-D-Ribose 1-phosphate  (cytosol)
   Genes: WP_055982434.1 or WP_055983882.1

21. Purine-nucleoside phosphorylase (Adenosine)
   Adenosine + Phosphate <-> Adenine + Alpha-D-Ribose 1-phosphate  (cytosol)
   Genes: WP_055982434.1

22. Purine-nucleoside phosphorylase (Xanthosine)
   Phosphate + Xanthosine <-> Alpha-D-Ribose 1-phosphate + Xanthine  (cytosol)
   Genes: WP_055982434.1

23. ADPglucose diphosphatase, EC 3.6.1.13, 3.6.1.21, 3.6.1.9
   ADPglucose + H_2O -> AMP + D-Glucose 1-phosphate + 2 H+  (cytosol)

24. ADPribose diphosphatase, EC 3.6.1.13
   ADPribose + H_2O -> AMP + 2 H+ + Alpha-D-Ribose 5-phosphate  (cytosol)
   Genes: WP_055980703.1 or WP_055987736.1

25. Ap4A hydrolase, EC 3.6.1.41
   P1,P4-Bis(5'-adenosyl) tetraphosphate + H_2O -> 2 ADP + 2 H+  (cytosol)

26. 3',5'-bisphosphate nucleotidase, EC 3.1.3.7, 3.1.3.97
   H_2O + Adenosine 3',5'-bisphosphate -> AMP + Phosphate  (cytosol)
   Genes: WP_055985792.1

27. Deoxyadenosine deaminase, EC 3.5.4.4
   Deoxyadenosine + H_2O + H+ -> Deoxyinosine + Ammonium  (cytosol)
   Genes: WP_055985364.1 or WP_055988276.1

28. Guanosine 3'-diphosphate 5'-triphosphate 3'-diphosphatase, EC 3.1.7.2
   Guanosine 3'-diphosphate 5'-triphosphate + H_2O -> GTP + Diphosphate  (cytosol)
   Genes: WP_055982260.1

29. GMP synthase, EC 6.3.5.2
   ATP + L-Glutamine + H_2O + Xanthosine 5'-phosphate -> AMP + L-Glutamate + GMP + 2 H+ + Diphosphate  (cytosol)
   Genes: WP_055980001.1

30. Guanylate kinase (GMP:ATP), EC 2.7.4.8
   ATP + GMP <-> ADP + GDP  (cytosol)
   Genes: WP_055984168.1

31. Guanylate kinase  GMPdATP, EC 2.7.4.8
   DATP + GMP <-> DADP + GDP  (cytosol)
   Genes: WP_055984168.1

32. Adenylate kinase (d form)
   DAMP + DATP <-> 2 DADP  (cytosol)
   Genes: WP_055982930.1

33. Nucleoside-diphosphate kinase (ATP:dADP), EC 2.7.4.6
   ATP + DADP <-> ADP + DATP  (cytosol)
   Genes: WP_055978893.1

34. GMP reductase, EC 1.7.1.7
   GMP + 2 H+ + NADPH -> IMP + NADP+ + Ammonium  (cytosol)
   Genes: WP_055985795.1

35. Adenylosuccinate synthase, EC 6.3.4.4
   L-Aspartate + GTP + IMP -> N6-(1,2-Dicarboxyethyl)-AMP + GDP + 2 H+ + Phosphate  (cytosol)
   Genes: WP_055982938.1 or WP_055985895.1

36. IMP dehydrogenase, EC 1.1.1.205
   H_2O + IMP + NAD+ -> H+ + NADH + Xanthosine 5'-phosphate  (cytosol)
   Genes: WP_055981889.1

37. GMP synthase, EC 6.3.5.2
   ATP + Ammonium + Xanthosine 5'-phosphate -> AMP + GMP + 2 H+ + Diphosphate  (cytosol)
   Genes: WP_055980001.1

38. 5'-nucleotidase (GMP), EC 3.1.3.5
   GMP + H_2O -> Guanosine + Phosphate  (cytosol)
   Genes: WP_055982513.1 or WP_055982515.1 or WP_055985792.1

39. 5'-nucleotidase (XMP), EC 3.1.3.5
   H_2O + Xanthosine 5'-phosphate -> Phosphate + Xanthosine  (cytosol)
   Genes: WP_055982513.1 or WP_055982515.1 or WP_055985792.1

40. 5'-nucleotidase (dIMP)
   DIMP C10H12N4O7P + H_2O -> Deoxyinosine + Phosphate  (cytosol)

41. 5'-nucleotidase (dUMP)
   DUMP + H_2O -> Deoxyuridine + Phosphate  (cytosol)
   Genes: WP_055985811.1

42. Deoxyuridine kinase (ATP:Deoxyuridine), EC 2.7.1.145, 2.7.1.21
   ATP + Deoxyuridine -> ADP + DUMP + H+  (cytosol)
   Genes: WP_055985811.1

43. Thymidylate synthase, EC 2.1.1.45
   DUMP + 5,10-Methylenetetrahydrofolate -> 7,8-Dihydrofolate + DTMP  (cytosol)
   Genes: WP_055988087.1

44. DTMP kinase, EC 2.7.4.12, 2.7.4.13, 2.7.4.9
   ATP + DTMP <-> ADP + DTDP  (cytosol)

45. Nucleoside-diphosphate kinase (ATP:dTDP), EC 2.7.4.6
   ATP + DTDP <-> ADP + DTTP  (cytosol)
   Genes: WP_055978893.1

46. Nucleoside triphosphate pyrophosphorylase (dttp), EC 3.6.1.19, 3.6.1.9
   DTTP + H_2O -> DTMP + H+ + Diphosphate  (cytosol)
   Genes: WP_055982260.1 or WP_055985856.1

47. Deoxyuridine kinase (ATP:Deoxyuridine)
   ATP + Deoxyuridine -> ADP + DUMP + H+  (cytosol)
   Genes: WP_055985811.1

48. Deoxyuridine phosphorylase, EC 2.4.2.1, 2.4.2.2, 2.4.2.3, 2.4.2.4
   Deoxyuridine + Phosphate <-> 2-Deoxy-D-ribose 1-phosphate + Uracil  (cytosol)
   Genes: WP_055978769.1 or WP_055982434.1 or WP_055983882.1

49. Deoxyuridine phosphorylase
   Deoxyuridine + Phosphate <-> 2-Deoxy-D-ribose 1-phosphate + Uracil  (cytosol)
   Genes: WP_055982434.1

50. 5'-nucleotidase (dAMP), EC 3.1.3.5, 3.1.3.89
   DAMP + H_2O -> Deoxyadenosine + Phosphate  (cytosol)
   Genes: WP_055982513.1 or WP_055982515.1 or WP_055985792.1

51. Deoxyadenosine kinase, EC 2.7.1.145, 2.7.1.74, 2.7.1.76
   ATP + Deoxyadenosine -> ADP + DAMP + H+  (cytosol)
   Genes: WP_055983609.1

52. Deoxyadenosine kinase
   ATP + Deoxyadenosine -> ADP + DAMP + H+  (cytosol)
   Genes: WP_055983609.1

53. 5'-nucleotidase (AMP), EC 3.1.3.5
   AMP + H_2O -> Adenosine + Phosphate  (cytosol)
   Genes: WP_055982513.1 or WP_055982515.1 or WP_055985792.1

54. Adenosine kinase, EC 2.7.1.20, 2.7.1.74
   Adenosine + ATP -> ADP + AMP + H+  (cytosol)
   Genes: WP_055982930.1 or WP_055983069.1 or WP_055983609.1

55. 5'-nucleotidase (dGMP), EC 3.1.3.5, 3.1.3.89
   DGMP + H_2O -> Deoxyguanosine + Phosphate  (cytosol)
   Genes: WP_055982513.1 or WP_055982515.1 or WP_055985792.1

56. ATP deoxyguanosine 5'-phosphotransferase
   ATP + Deoxyguanosine -> ADP + DGMP + H+  (cytosol)
   Genes: WP_055983609.1

57. Deoxyguanylate kinase (dGMP:ATP), EC 2.7.4.12, 2.7.4.13, 2.7.4.8
   ATP + DGMP <-> ADP + DGDP  (cytosol)
   Genes: WP_055984168.1

58. Nucleoside-diphosphate kinase (ATP:dGDP), EC 2.7.4.6
   ATP + DGDP <-> ADP + DGTP  (cytosol)
   Genes: WP_055978893.1

59. Nucleoside triphosphate tripolyhydrolase, EC 3.1.5.1
   DGTP + H_2O -> Deoxyguanosine + Inorganic triphosphate  (cytosol)
   Genes: WP_055980243.1 or WP_055982629.1

60. Adenylate kinase (Inorganic triphosphate), EC 2.7.4.3
   AMP + Inorganic triphosphate <-> ADP + Diphosphate  (cytosol)
   Genes: WP_055982930.1

61. Nucleoside-triphosphatase (GTP), EC 3.6.1.15, 3.6.1.5, 3.6.5.1, 3.6.5.2, 3.6.5.3, 3.6.5.4, 3.6.5.5, 3.6.5.6
   GTP + H_2O -> GDP + H+ + Phosphate  (cytosol)
   Genes: WP_055978895.1 or WP_055985552.1 or WP_055986864.1 or WP_055987530.1 or WP_055987609.1 or (WP_055983809.1 and WP_055987530.1)

62. Nucleoside triphosphate pyrophosphorylase (ditp), EC 3.6.1.-, 3.6.1.66
   DITP(4-) + H_2O -> DIMP C10H12N4O7P + H+ + Diphosphate  (cytosol)
   Genes: WP_055982260.1 or WP_185113798.1

63. Nucleoside triphosphate pyrophosphorylase (xtp), EC 3.6.1.-, 3.6.1.66
   H_2O + XTP -> H+ + Diphosphate + Xanthosine 5'-phosphate  (cytosol)
   Genes: WP_055982260.1 or WP_185113798.1

64. Nucleoside triphosphate pyrophosphorylase (itp), EC 3.6.1.-, 3.6.1.8, 3.6.1.9
   H_2O + ITP -> H+ + IMP + Diphosphate  (cytosol)
   Genes: WP_055982260.1 or WP_185113798.1

65. 3',5'-cyclic-nucleotide phosphodiesterase, EC 3.1.4.17, 3.1.4.35
   3',5'-Cyclic GMP + H_2O -> GMP + H+  (cytosol)
   Genes: WP_055984733.1

66. Guanosine-3',5'-bis(diphosphate) 3'-diphosphatase, EC 3.1.7.2
   H_2O + Guanosine 3',5'-bis(diphosphate) -> GDP + Diphosphate  (cytosol)
   Genes: WP_055979883.1 or WP_055982260.1

67. Thioredoxin reductase (NADPH), EC 1.6.4.5, 1.8.1.9
   H+ + NADPH + Oxidized thioredoxin -> NADP+ + Reduced thioredoxin  (cytosol)
   Genes: WP_055978828.1 or WP_055979771.1 or WP_055982712.1 or WP_055982963.1 or WP_055984653.1 or WP_055986233.1 or WP_055986927.1 or WP_055988137.1 or WP_055988636.1 or (WP_055979771.1 and WP_055982963.1) or (WP_055979771.1 and WP_055986927.1) or (WP_055982963.1 and WP_055984653.1)

68. Ribonucleoside-diphosphate reductase (ADP), EC 1.17.4.1
   ADP + Reduced thioredoxin -> DADP + H_2O + Oxidized thioredoxin  (cytosol)
   Genes: WP_055982963.1 or WP_055984624.1 or WP_055988636.1 or (WP_055982963.1 and WP_055984624.1) or (WP_055984624.1 and WP_055984630.1) or (WP_055984624.1 and WP_055986927.1) or (WP_055978828.1 and WP_055984624.1 and WP_055984630.1)

69. Ribonucleoside-diphosphate reductase (GDP), EC 1.17.4.1
   GDP + Reduced thioredoxin -> DGDP + H_2O + Oxidized thioredoxin  (cytosol)
   Genes: WP_055982963.1 or WP_055984624.1 or WP_055988636.1 or (WP_055982963.1 and WP_055984624.1) or (WP_055984624.1 and WP_055984630.1) or (WP_055984624.1 and WP_055986927.1) or (WP_055978828.1 and WP_055984624.1 and WP_055984630.1)

70. Ribonucleoside-diphosphate reductase (CDP), EC 1.17.4.1
   CDP + Reduced thioredoxin -> DCDP + H_2O + Oxidized thioredoxin  (cytosol)
   Genes: WP_055982963.1 or WP_055984624.1 or WP_055988636.1 or (WP_055982963.1 and WP_055984624.1) or (WP_055984624.1 and WP_055984630.1) or (WP_055984624.1 and WP_055986927.1) or (WP_055978828.1 and WP_055984624.1 and WP_055984630.1)

71. Ribonucleoside-diphosphate reductase (UDP), EC 1.17.4.1
   Reduced thioredoxin + UDP -> DUDP + H_2O + Oxidized thioredoxin  (cytosol)
   Genes: WP_055982963.1 or WP_055984624.1 or WP_055988636.1 or (WP_055982963.1 and WP_055984624.1) or (WP_055984624.1 and WP_055984630.1) or (WP_055984624.1 and WP_055986927.1) or (WP_055978828.1 and WP_055984624.1 and WP_055984630.1)

72. Ribonucleoside triphosphate reductase  ATP, EC 1.17.4.2
   ATP + Reduced thioredoxin -> DATP + H_2O + Oxidized thioredoxin  (cytosol)
   Genes: WP_055986927.1

73. Ribonucleoside triphosphate reductase  GTP, EC 1.17.4.2
   GTP + Reduced thioredoxin -> DGTP + H_2O + Oxidized thioredoxin  (cytosol)
   Genes: WP_055986927.1

74. Ribonucleoside triphosphate reductase  UTP, EC 1.17.4.2
   Reduced thioredoxin + UTP -> DUTP + H_2O + Oxidized thioredoxin  (cytosol)
   Genes: WP_055986927.1

75. Guanylate cyclase, EC 4.6.1.1, 4.6.1.2
   GTP -> 3',5'-Cyclic GMP + Diphosphate  (cytosol)
   Genes: WP_055979655.1 or WP_055988059.1 or WP_157844698.1 or WP_185113778.1

76. Nucleoside-diphosphate kinase (ATP:GDP), EC 2.7.4.6
   ATP + GDP <-> ADP + GTP  (cytosol)
   Genes: WP_055978893.1

77. Nucleoside-diphosphate kinase (ATP:UDP), EC 2.7.4.6
   ATP + UDP <-> ADP + UTP  (cytosol)
   Genes: WP_055978893.1

78. CTP synthase  NH3, EC 6.3.4.2
   ATP + Ammonium + UTP -> ADP + CTP + 2 H+ + Phosphate  (cytosol)
   Genes: WP_055983980.1

79. CTP synthase (NH3)
   ATP + Ammonia + UTP -> ADP + CTP + H+ + Phosphate  (cytosol)
   Genes: WP_055983980.1

80. UTP cytidine 5'-phosphotransferase
   Cytidine + UTP -> CMP + H+ + UDP  (cytosol)
   Genes: WP_055987285.1

81. Nucleoside diphosphate kinase  ATPIDP, EC 2.7.4.6
   ATP + IDP <-> ADP + ITP  (cytosol)
   Genes: WP_055978893.1

82. Sulfate adenylyltransferase, EC 2.7.7.4
   ATP + H+ + Sulfate -> Adenosine 5'-phosphosulfate + Diphosphate  (cytosol)
   Genes: WP_055981434.1 or (WP_055981431.1 and WP_055981434.1)

83. Adenylyl-sulfate kinase, EC 2.7.1.25
   Adenosine 5'-phosphosulfate + ATP -> ADP + H+ + 3'-Phosphoadenylyl sulfate  (cytosol)
   Genes: WP_055981434.1

84. Thymidine kinase (ATP:thymidine), EC 2.7.1.145, 2.7.1.21
   ATP + Thymidine -> ADP + DTMP + H+  (cytosol)
   Genes: WP_055985811.1

85. Thymidine kinase (ATP:thymidine)
   ATP + Thymidine -> ADP + DTMP + H+  (cytosol)
   Genes: WP_055985811.1

86. UMP kinase, EC 2.7.4.14, 2.7.4.22, 2.7.4.4
   ATP + UMP <-> ADP + UDP  (cytosol)
   Genes: WP_055986949.1 or WP_055986954.1